Nucleotide Salvage Pathway in Bacillus methanolicus MGA3
Subsystem of Bacillus methanolicus MGA3 (MSB4MCF/Microbial-Cell-Factories), a genome-scale metabolic model of Bacillus methanolicus MGA3. It holds 80 reactions and 41 genes.
The model file names no subsystems; reactions are grouped by the subsystem or pathway that their identifiers have in BiGG, VMH, KEGG or MetaCyc, so a group may be only a fragment of its pathway.

- cAMP + H2O -> AMP + H+ in the cytosol. _3',5'-cyclic-nucleotide phosphodiesterase (EC 3.1.4.17, 3.1.4.53), encoded by BMMGA3_RS08705. Rhea 25280, 25279; KEGG R00191; MetaNetX MNXR95886.
- Deoxyinosine + Phosphate <-> 2-Deoxy-D-ribose 1-phosphate + Hypoxanthine in the cytosol. purine-nucleoside phosphorylase (Deoxyinosine) (EC 2.4.2.4, 2.4.2.1), encoded by BMMGA3_RS10655 or BMMGA3_RS09685 or BMMGA3_RS15870. Rhea 27753, 27752; KEGG R02748; MetaNetX MNXR103348.
- Deoxyguanosine + Phosphate <-> 2-Deoxy-D-ribose 1-phosphate + Guanine in the cytosol. purine-nucleoside phosphorylase (Deoxyguanosine) (EC 2.4.2.1, 2.4.2.4), encoded by BMMGA3_RS10655 or BMMGA3_RS09685 or BMMGA3_RS15870. Rhea 27740, 27739; KEGG R01969; MetaNetX MNXR103346.
- Deoxyadenosine + Phosphate <-> 2-Deoxy-D-ribose 1-phosphate + Adenine in the cytosol. purine-nucleoside phosphorylase (Deoxyadenosine) (EC 2.4.2.1), encoded by BMMGA3_RS10655 or BMMGA3_RS09685 or BMMGA3_RS15870. Rhea 27745, 27744; KEGG R02557; MetaNetX MNXR103344.
- Phosphate + Thymidine <-> 2-Deoxy-D-ribose 1-phosphate + Thymine in the cytosol. thymidine phosphorylase (EC 2.4.2.4, 2.4.2.2), encoded by BMMGA3_RS10650. Rhea 16040, 16039; KEGG R01570; MetaNetX MNXR104887.
- Deoxyuridine + Phosphate <-> 2-Deoxy-D-ribose 1-phosphate + Uracil in the cytosol. deoxyuridine phosphorylase (EC 2.4.2.1, 2.4.2.2, 2.4.2.3, 2.4.2.4), encoded by BMMGA3_RS10655 or BMMGA3_RS09685 or BMMGA3_RS15870. Rhea 22824, 22825; KEGG R02484; MetaNetX MNXR97818.
- Phosphate + Uridine <-> alpha-D-Ribose 1-phosphate + Uracil in the cytosol. pyrimidine-nucleoside phosphorylase (uracil) (EC 2.4.2.2, 2.4.2.3), encoded by BMMGA3_RS10650. Rhea 24391, 24390; KEGG R01876; MetaNetX MNXR103377.
- Phosphate + Xanthosine <-> alpha-D-Ribose 1-phosphate + Xanthine in the cytosol. purine-nucleoside phosphorylase (Xanthosine) (EC 2.4.2.-, 2.4.2.1), encoded by BMMGA3_RS10655 or BMMGA3_RS09685 or BMMGA3_RS15870. Rhea 27641, 27640; KEGG R02297; MetaNetX MNXR103349.
- Inosine + Phosphate <-> Hypoxanthine + alpha-D-Ribose 1-phosphate in the cytosol. purine-nucleoside phosphorylase (Inosine) (EC 2.4.2.15, 2.4.2.1), encoded by BMMGA3_RS10655 or BMMGA3_RS09685 or BMMGA3_RS15870. Rhea 27646, 27648; KEGG R01863; MetaNetX MNXR103347.
- Hypoxanthine + 5-Phospho-alpha-D-ribose 1-diphosphate -> IMP + Diphosphate in the cytosol. hypoxanthine phosphoribosyltransferase (Hypoxanthine) (EC 2.4.2.8), encoded by BMMGA3_RS00390. Rhea 17973, 17976; KEGG R01132; MetaNetX MNXR100752.
- H2O + Hypoxanthine + NAD+ -> H+ + NADH + Xanthine in the cytosol. Hypoxanthine dehydrogenase (EC 1.17.1.4), encoded by BMMGA3_RS09195 or BMMGA3_RS08020 or BMMGA3_RS07990. Rhea 24671, 24670; KEGG R01768; MetaNetX MNXR100747.
- 5-Phospho-alpha-D-ribose 1-diphosphate + Xanthine -> Diphosphate + Xanthosine 5'-phosphate in the cytosol. xanthine phosphoribosyltransferase (EC 2.4.2.22, 2.4.2.8), encoded by BMMGA3_RS00390 or BMMGA3_RS10015. Rhea 10801, 10800; KEGG R02142; MetaNetX MNXR105243.
- H2O + Xanthosine 5'-phosphate -> Phosphate + Xanthosine in the cytosol. _5'-nucleotidase (XMP) (EC 3.1.3.5), encoded by BMMGA3_RS16845 or BMMGA3_RS13845 or BMMGA3_RS14310. Rhea 28532, 28531; KEGG R02719; MetaNetX MNXR102029.
- H2O + Xanthosine -> D-Ribose + Xanthine in the cytosol. Xanthosine hydrolase (EC 3.2.2.1), encoded by BMMGA3_RS08855. Rhea 27996, 27995; KEGG R02143; MetaNetX MNXR105245.
- H2O + NAD+ + Xanthine -> H+ + NADH + Urate in the cytosol. xanthine dehydrogenase (EC 1.17.1.4), encoded by BMMGA3_RS09195 or BMMGA3_RS07990 or BMMGA3_RS09190. Rhea 16670, 16669; KEGG R02103; MetaNetX MNXR105225.
- Guanosine + Phosphate <-> Guanine + alpha-D-Ribose 1-phosphate in the cytosol. purine-nucleoside phosphorylase (Guanosine) (EC 2.4.2.15, 2.4.2.1), encoded by BMMGA3_RS10655 or BMMGA3_RS09685 or BMMGA3_RS15870. Rhea 13236, 13235; KEGG R02147; MetaNetX MNXR103345.
- Guanine + 5-Phospho-alpha-D-ribose 1-diphosphate -> GMP + Diphosphate in the cytosol. guanine phosphoribosyltransferase (EC 2.4.2.22, 2.4.2.7, 2.4.2.8), encoded by BMMGA3_RS00390. Rhea 25424, 25425; KEGG R01229; MetaNetX MNXR100409.
- GMP + H2O -> Guanosine + Phosphate in the cytosol. _5'-nucleotidase (GMP) (EC 3.1.3.5), encoded by BMMGA3_RS16845 or BMMGA3_RS13845 or BMMGA3_RS14310. Rhea 27714, 27715; KEGG R01227; MetaNetX MNXR100381.
- ATP + GMP <-> ADP + GDP in the cytosol. guanylate kinase (GMP:ATP) (EC 2.7.4.8), encoded by BMMGA3_RS05675. Rhea 20780, 20781; KEGG R00332; MetaNetX MNXR100144.
- Adenosine + Phosphate <-> Adenine + alpha-D-Ribose 1-phosphate in the cytosol. purine-nucleoside phosphorylase (Adenosine) (EC 2.4.2.1), encoded by BMMGA3_RS10655 or BMMGA3_RS09685 or BMMGA3_RS15870. Rhea 27643, 27642; KEGG R01561; MetaNetX MNXR103343.
- Adenine + 5-Phospho-alpha-D-ribose 1-diphosphate -> AMP + Diphosphate in the cytosol. adenine phosphoribosyltransferase (EC 2.4.2.7, 2.4.2.8), encoded by BMMGA3_RS11880. Rhea 16609, 16610; KEGG R00190; MetaNetX MNXR95482.
- Adenine + H2O + H+ -> Hypoxanthine + Ammonium in the cytosol. adenine deaminase (EC 3.5.4.2), encoded by BMMGA3_RS01710. Rhea 23688, 23689; KEGG R01244; MetaNetX MNXR95443.
- 5-Phospho-alpha-D-ribose 1-diphosphate + Uracil -> Diphosphate + UMP in the cytosol. uracil phosphoribosyltransferase (EC 2.4.2.9), encoded by BMMGA3_RS15500 or BMMGA3_RS05605. Rhea 13018, 13017; KEGG R00966; MetaNetX MNXR105142.
- H2O + UMP -> Phosphate + Uridine in the cytosol. _5'-nucleotidase (UMP) (EC 3.1.3.5), encoded by BMMGA3_RS16845 or BMMGA3_RS13845 or BMMGA3_RS14310. Rhea 29362, 29361; KEGG R00963; MetaNetX MNXR102032.
- GTP + Uridine -> GDP + H+ + UMP in the cytosol. uridine kinase (GTP:Uridine) (EC 2.7.1.48), encoded by BMMGA3_RS11750. Rhea 27650, 27651; KEGG R00968; MetaNetX MNXR105163.
- ATP + UMP <-> ADP + UDP in the cytosol. UMP kinase (EC 2.7.4.14, 2.7.4.4, 2.7.4.22), encoded by BMMGA3_RS06095. Rhea 24400, 24401; KEGG R00158; MetaNetX MNXR105118.
- ATP + Uridine -> ADP + H+ + UMP in the cytosol. Uridine kinase  ATPUridine (EC 2.7.1.213, 2.7.1.48), encoded by BMMGA3_RS11750. Rhea 16825, 16828; KEGG R00964; MetaNetX MNXR105162.
- dITP + H2O -> dIDP + H+ + Phosphate in the cytosol. nucleoside-triphosphatase (dITP), encoded by BMMGA3_RS12335. Rhea 30859, 30862; MetaNetX MNXR102040.
- H2O + ITP -> H+ + IDP + Phosphate in the cytosol. nucleoside-triphosphatase (ITP) (EC 3.6.1.5), encoded by BMMGA3_RS12335. Rhea 28330, 28332; KEGG R00719; MetaNetX MNXR100892.
- H2O + XTP -> H+ + Phosphate + XDP in the cytosol. nucleoside-triphosphatase (XTP) (EC 3.6.1), encoded by BMMGA3_RS12335. Rhea 28408, 28406; MetaNetX MNXR102041.
- AMP + ATP <-> 2 ADP in the cytosol. adenylate kinase (EC 2.7.4.3), encoded by BMMGA3_RS00805. Rhea 12973, 12974; KEGG R00127; MetaNetX MNXR95450.
- dITP + H2O -> dIMP + H+ + Diphosphate in the cytosol. Nucleoside triphosphate pyrophosphorylase (ditp) (EC 3.6.1.66, 3.6.1.-), encoded by BMMGA3_RS00335. Rhea 28345, 28342; KEGG R03531; MetaNetX MNXR102050.
- ATP + H+ + Nicotinate D-ribonucleotide <-> Deamino-NAD+ + Diphosphate in the cytosol. nicotinate-nucleotide adenylyltransferase (EC 2.7.7.1, 2.7.7.18), encoded by BMMGA3_RS11665. Rhea 22861, 22860; KEGG R03005; MetaNetX MNXR101978.
- GTP + H2O -> GMP + H+ + Diphosphate in the cytosol. Nucleoside triphosphate pyrophosphorylase (gtp) (EC 3.6.1.-, 3.6.1.9, 3.6.1.8), encoded by BMMGA3_RS00335. Rhea 29393, 29392; KEGG R00426; MetaNetX MNXR102052.
- GTP + H2O -> GDP + H+ + Phosphate in the cytosol. nucleoside-triphosphatase (GTP) (EC 3.6.5.2, 3.6.1.15, 3.6.5.1, 3.6.1.5, 3.6.5.5, 3.6.5.4, 3.6.5.3, 3.6.5.6), encoded by BMMGA3_RS10860. Rhea 19670, 19669; KEGG R00335; MetaNetX MNXR102043.
- H2O + ITP -> H+ + IMP + Diphosphate in the cytosol. Nucleoside triphosphate pyrophosphorylase (itp) (EC 3.6.1.9, 3.6.1.8, 3.6.1.-), encoded by BMMGA3_RS00335. Rhea 29401, 29400; KEGG R00720; MetaNetX MNXR102056.
- ATP + H2O -> AMP + H+ + Diphosphate in the cytosol. Nucleoside triphosphate pyrophosphorylase (atp) (EC 3.6.1.8, 3.6.1.9), encoded by BMMGA3_RS00335. Rhea 14248, 14247; KEGG R00087; MetaNetX MNXR102054.
- AMP + H2O -> Adenosine + Phosphate in the cytosol. _5'-nucleotidase (AMP) (EC 3.1.3.5), encoded by BMMGA3_RS16845 or BMMGA3_RS13845 or BMMGA3_RS14310. Rhea 29376, 29375; KEGG R00183; MetaNetX MNXR102037.
- Adenosine + ATP -> ADP + AMP + H+ in the cytosol. adenosine kinase (EC 2.7.1.20, 2.7.1.74), encoded by BMMGA3_RS00105. Rhea 20824, 20825; KEGG R00185; MetaNetX MNXR95456.
- CMP + H2O -> Cytidine + Phosphate in the cytosol. _5'-nucleotidase (CMP) (EC 3.1.3.5, 3.1.3.91), encoded by BMMGA3_RS16845 or BMMGA3_RS13845 or BMMGA3_RS14310. Rhea 29369, 29368; KEGG R00511; MetaNetX MNXR102034.
- Cytidine + GTP -> CMP + GDP + H+ in the cytosol. cytidine kinase (GTP) (EC 2.7.1.213, 2.7.1.48), encoded by BMMGA3_RS11750. Rhea 28162, 28163; KEGG R00517; MetaNetX MNXR97042.
- Cytidine + H2O + H+ -> Ammonium + Uridine in the cytosol. Cytidine deaminase (EC 3.5.4.5), encoded by NEED_CURATION. Rhea 16069, 16070; KEGG R01878; MetaNetX MNXR97039.
- ATP + Cytidine -> ADP + CMP + H+ in the cytosol. ATP:cytidine 5'-phosphotransferase (EC 2.7.1.213, 2.7.1.48), encoded by NEED_CURATION. Rhea 24675, 24676; KEGG R00513; MetaNetX MNXR97041.
- ATP + CMP <-> ADP + CDP in the cytosol. cytidylate kinase (CMP) (EC 2.7.4.14, 2.7.4.25), encoded by BMMGA3_RS10415. Rhea 11600, 11601; KEGG R00512; MetaNetX MNXR97047.
- ATP + CDP <-> ADP + CTP in the cytosol. nucleoside-diphosphate kinase (ATP:CDP) (EC 2.7.4.6), encoded by BMMGA3_RS10320. Rhea 25240, 25239; KEGG R00570; MetaNetX MNXR101936.
- CTP + H2O -> CMP + H+ + Diphosphate in the cytosol. Nucleoside triphosphate pyrophosphorylase (ctp) (EC 3.6.1.9, 3.6.1.8, 3.6.1.65), encoded by BMMGA3_RS00335. Rhea 27764, 27763; KEGG R00515; MetaNetX MNXR102053.
- CDP + Reduced thioredoxin -> dCDP + H2O + Oxidized thioredoxin in the cytosol. Ribonucleoside-diphosphate reductase (CDP) (EC 1.17.4.1), encoded by BMMGA3_RS08950 and BMMGA3_RS08955 and BMMGA3_RS11080. KEGG R02024; MetaNetX MNXR104064.
- ATP + dCMP <-> ADP + dCDP in the cytosol. cytidylate kinase (dCMP) (EC 2.7.4.13, 2.7.4.14, 2.7.4.25), encoded by BMMGA3_RS10415. Rhea 25094, 25095; KEGG R01665; MetaNetX MNXR97053.
- ATP + dCDP <-> ADP + dCTP in the cytosol. nucleoside-diphosphate kinase (ATP:dCDP) (EC 2.7.4.6), encoded by BMMGA3_RS10320. Rhea 27679, 27678; KEGG R02326; MetaNetX MNXR101939.
- dCTP + H2O + H+ -> dUTP + Ammonium in the cytosol. dCTP deaminase (EC 3.5.4.13), encoded by BMMGA3_RS02160. Rhea 22680, 22681; KEGG R02325; MetaNetX MNXR97201.
- ATP + dUDP <-> ADP + dUTP in the cytosol. nucleoside-diphosphate kinase (ATP:dUDP) (EC 2.7.4.6), encoded by BMMGA3_RS10320. Rhea 28583, 28582; KEGG R02331; MetaNetX MNXR101938.
- dCTP + H2O -> dCMP + H+ + Diphosphate in the cytosol. Nucleoside triphosphate pyrophosphorylase (dctp) (EC 3.6.1.9, 3.6.1.65, 3.6.1.12), encoded by BMMGA3_RS00335. Rhea 22636, 22638; KEGG R01668; MetaNetX MNXR97203.
- dCMP + H2O -> Deoxycytidine + Phosphate in the cytosol. _5'-nucleotidase (dCMP) (EC 3.1.3.5, 3.1.3.89), encoded by BMMGA3_RS16845 or BMMGA3_RS13845 or BMMGA3_RS14310. Rhea 29365, 29364; KEGG R01664; MetaNetX MNXR102033.
- Deoxycytidine + H2O + H+ -> Deoxyuridine + Ammonium in the cytosol. deoxycytidine deaminase (EC 3.5.4.5), encoded by BMMGA3_RS11490. Rhea 13433, 13434; KEGG R02485; MetaNetX MNXR97207.
- ATP + Deoxyuridine -> ADP + dUMP + H+ in the cytosol. deoxyuridine kinase (ATP:Deoxyuridine) (EC 2.7.1.145, 2.7.1.21), encoded by BMMGA3_RS15555. Rhea 28206, 28207; KEGG R02099; MetaNetX MNXR97817.
- dUMP + H2O -> Deoxyuridine + Phosphate in the cytosol. _5'-nucleotidase (dUMP) (EC 3.1.3.89, 3.1.3.5), encoded by BMMGA3_RS16845 or BMMGA3_RS13845 or BMMGA3_RS14310. Rhea 29355, 29356; KEGG R02102; MetaNetX MNXR102028.
- dUMP + 5,10-Methylenetetrahydrofolate -> 7,8-Dihydrofolate + dTMP in the cytosol. thymidylate synthase (EC 2.1.1.45), encoded by BMMGA3_RS09825. Rhea 12104, 12106; KEGG R02101; MetaNetX MNXR104889.
- ATP + dTMP <-> ADP + dTDP in the cytosol. dTMP kinase (EC 2.7.4.12, 2.7.4.13, 2.7.4.9), encoded by BMMGA3_RS00185. Rhea 13517, 13518; KEGG R02094; MetaNetX MNXR97804.
- ATP + dTDP <-> ADP + dTTP in the cytosol. nucleoside-diphosphate kinase (ATP:dTDP) (EC 2.7.4.6), encoded by BMMGA3_RS10320. Rhea 27684, 27683; KEGG R02093; MetaNetX MNXR101937.
- dTTP + H2O -> dTMP + H+ + Diphosphate in the cytosol. Nucleoside triphosphate pyrophosphorylase (dttp) (EC 3.6.1.19, 3.6.1.9), encoded by BMMGA3_RS00335. Rhea 28536, 28535; KEGG R11323; MetaNetX MNXR97809.
- dTMP + H2O -> Phosphate + Thymidine in the cytosol. _5'-nucleotidase (dTMP) (EC 3.1.3.89, 3.1.3.5, 3.1.3.35), encoded by BMMGA3_RS16845 or BMMGA3_RS13845 or BMMGA3_RS14310. Rhea 11081, 11080; KEGG R01569; MetaNetX MNXR102035.
- ATP + Thymidine -> ADP + dTMP + H+ in the cytosol. thymidine kinase (ATP:thymidine) (EC 2.7.1.21, 2.7.1.145), encoded by BMMGA3_RS15555. Rhea 19131, 19130; KEGG R01567; MetaNetX MNXR104885.
- ATP + dUMP <-> ADP + dUDP in the cytosol. uridylate kinase (dUMP) (EC 2.7.4.13, 2.7.4.9, 2.7.4.4), encoded by BMMGA3_RS00185. Rhea 30657, 30656; KEGG R02098; MetaNetX MNXR105160.
- H2O + Inosine -> Hypoxanthine + D-Ribose in the cytosol. Inosine hydrolase (EC 3.2.2.1, 3.2.2.2, 3.2.2.8), encoded by BMMGA3_RS08855. Rhea 16659, 16660; KEGG R01770; MetaNetX MNXR100844.
- ATP + UDP <-> ADP + UTP in the cytosol. nucleoside-diphosphate kinase (ATP:UDP) (EC 2.7.4.6), encoded by BMMGA3_RS10320. Rhea 25099, 25098; KEGG R00156; MetaNetX MNXR101935.
- H2O + UTP -> H+ + Diphosphate + UMP in the cytosol. Nucleoside triphosphate pyrophosphorylase (utp) (EC 3.6.1.8, 3.6.1.9), encoded by BMMGA3_RS00335. Rhea 29398, 29397; KEGG R00662; MetaNetX MNXR102055.
- ATP + GDP <-> ADP + GTP in the cytosol. nucleoside-diphosphate kinase (ATP:GDP) (EC 2.7.4.6), encoded by BMMGA3_RS10320. Rhea 27686, 27687; KEGG R00330; MetaNetX MNXR96119.
- ADPribose + H2O -> AMP + 2 H+ + alpha-D-Ribose 5-phosphate in the cytosol. ADPribose diphosphatase (EC 3.6.1.13), encoded by BMMGA3_RS10690. MetaNetX MNXR95480.
- ADP + Reduced thioredoxin -> dADP + H2O + Oxidized thioredoxin in the cytosol. Ribonucleoside-diphosphate reductase (ADP) (EC 1.17.4.1), encoded by BMMGA3_RS08950 and BMMGA3_RS08955 and BMMGA3_RS11080. KEGG R02017; MetaNetX MNXR104060.
- ATP + dAMP <-> ADP + dADP in the cytosol. deoxyadenylate kinase (EC 2.7.4.11, 2.7.4.13, 2.7.4.3), encoded by BMMGA3_RS00805. Rhea 23100, 23101; KEGG R01547; MetaNetX MNXR96117.
- ATP + dADP <-> ADP + dATP in the cytosol. nucleoside-diphosphate kinase (ATP:dADP) (EC 2.7.4.6), encoded by BMMGA3_RS10320. Rhea 27674, 27677; KEGG R01137; MetaNetX MNXR101940.
- dATP + H2O -> dAMP + H+ + Diphosphate in the cytosol. Nucleoside triphosphate pyrophosphorylase (datp) (EC 3.6.1.9, 3.6.1.19), encoded by BMMGA3_RS00335. Rhea 28334, 28335; MetaNetX MNXR97173.
- dAMP + H2O -> Deoxyadenosine + Phosphate in the cytosol. _5'-nucleotidase (dAMP) (EC 3.1.3.5, 3.1.3.89), encoded by BMMGA3_RS16845 or BMMGA3_RS13845 or BMMGA3_RS14310. Rhea 29372, 29371; KEGG R02088; MetaNetX MNXR102036.
- GDP + Reduced thioredoxin -> dGDP + H2O + Oxidized thioredoxin in the cytosol. Ribonucleoside-diphosphate reductase (GDP) (EC 1.17.4.1), encoded by BMMGA3_RS08950 and BMMGA3_RS08955 and BMMGA3_RS11080. KEGG R02019; MetaNetX MNXR104062.
- ATP + dGMP <-> ADP + dGDP in the cytosol. deoxyguanylate kinase (dGMP:ATP) (EC 2.7.4.12, 2.7.4.13, 2.7.4.8), encoded by BMMGA3_RS05675. Rhea 12697, 12698; KEGG R02090; MetaNetX MNXR97320.
- ATP + dGDP <-> ADP + dGTP in the cytosol. nucleoside-diphosphate kinase (ATP:dGDP) (EC 2.7.4.6), encoded by BMMGA3_RS10320. Rhea 27693, 27692; KEGG R01857; MetaNetX MNXR96118.
- dGTP + H2O -> dGMP + H+ + Diphosphate in the cytosol. Nucleoside triphosphate pyrophosphorylase (dgtp) (EC 3.6.1.9, 3.6.1.19, 3.6.1.-), encoded by BMMGA3_RS00335. Rhea 28363, 28362; KEGG R01855; MetaNetX MNXR102049.
- dGMP + H2O -> Deoxyguanosine + Phosphate in the cytosol. _5'-nucleotidase (dGMP) (EC 3.1.3.89, 3.1.3.5), encoded by BMMGA3_RS16845 or BMMGA3_RS13845 or BMMGA3_RS14310. Rhea 29379, 29380; KEGG R01968; MetaNetX MNXR102038.
- dGTP + H2O -> Deoxyguanosine + Inorganic triphosphate in the cytosol. Nucleoside triphosphate tripolyhydrolase (EC 3.1.5.1), encoded by BMMGA3_RS15705. Rhea 15195, 15194; KEGG R01856; MetaNetX MNXR102057.
- Reduced thioredoxin + UDP -> dUDP + H2O + Oxidized thioredoxin in the cytosol. Ribonucleoside-diphosphate reductase (UDP) (EC 1.17.4.1), encoded by BMMGA3_RS08950 and BMMGA3_RS08955 and BMMGA3_RS11080. KEGG R02018; MetaNetX MNXR104066.

Genes: BMMGA3_RS08705, BMMGA3_RS10655, BMMGA3_RS09685, BMMGA3_RS15870, BMMGA3_RS11880, BMMGA3_RS00805, BMMGA3_RS12335, BMMGA3_RS02160, BMMGA3_RS00185, BMMGA3_RS00335, BMMGA3_RS11665, BMMGA3_RS00390, BMMGA3_RS10015, BMMGA3_RS16845, BMMGA3_RS13845, BMMGA3_RS14310, BMMGA3_RS10860, BMMGA3_RS10650, BMMGA3_RS11750, BMMGA3_RS09825, BMMGA3_RS15555, BMMGA3_RS15500, BMMGA3_RS05605, BMMGA3_RS15705, BMMGA3_RS01710, BMMGA3_RS10415, BMMGA3_RS05675, BMMGA3_RS08855, BMMGA3_RS06095, BMMGA3_RS00105, BMMGA3_RS09195, BMMGA3_RS07990, BMMGA3_RS09190, BMMGA3_RS10320, BMMGA3_RS11490, BMMGA3_RS10690, BMMGA3_RS08950, BMMGA3_RS08955, BMMGA3_RS11080, BMMGA3_RS08020, NEED_CURATION